SRR9222184.asm1 (Gibbons-Lab/2021_microbiome_course_data): Folate Metabolism
Organism: an organism or community that the file does not name
13 reactions and 12 genes.
The model file names no subsystems; reactions are grouped by the subsystem or pathway that their identifiers have in BiGG, VMH, KEGG or MetaCyc, so a group may be only a fragment of its pathway.

- 2-Amino-4-hydroxy-6-(erythro-1,2,3-trihydroxypropyl)dihydropteridine triphosphate + 3 H2O -> Dihydroneopterin + 2 H+ + 3 Phosphate in the cytosol. Alkaline phosphatase  Dihydroneopterin (EC 3.1.3.1), encoded by k79_100_18 or k79_110_19.
- Folate + NADPH + H+ -> 7,8-Dihydrofolate + NADP+ in the cytosol. Folate reductase (EC 1.5.1.3), encoded by k79_85_107.
- ATP + Formate + 5,6,7,8-Tetrahydrofolate -> 10-Formyltetrahydrofolate + ADP + Phosphate in the cytosol. Formate-tetrahydrofolate ligase (EC 6.3.4.3), encoded by k79_29_75 or k79_6_14.
- H2O + 5,10-Methenyltetrahydrofolate <-> 10-Formyltetrahydrofolate + H+ in the cytosol. Methenyltetrahydrofolate cyclohydrolase (EC 1.5.1.15, 3.5.4.9), encoded by k79_29_75 or k79_6_14.
- Glycolaldehyde + H2O + NAD+ -> Glycolate + 2 H+ + NADH in the cytosol. Glycolaldehyde dehydrogenase (EC 1.2.1.21), encoded by k79_100_27.
- Glycine + NAD+ + 5,6,7,8-Tetrahydrofolate -> CO2 + 5,10-Methylenetetrahydrofolate + NADH + Ammonium in the cytosol. Glycine Cleavage System (EC 1.4.4.2, 1.8.1.4, 2.1.2.10), encoded by k79_9_65.
- 5,10-Methylenetetrahydrofolate + NADP+ <-> 5,10-Methenyltetrahydrofolate + NADPH in the cytosol. Methylenetetrahydrofolate dehydrogenase (NADP) (EC 1.5.1.5), encoded by k79_29_75 or k79_6_14.
- H2O + 5,10-Methenyltetrahydrofolate -> 10-Formyltetrahydrofolate + H+ in the cytosol. Methenyltetrahydrofolate cyclohydrolase (EC 1.5.1.15, 3.5.4.9), encoded by k79_6_14.
- H2O + 5,10-Methenyltetrahydrofolate -> 5-Formyltetrahydrofolate + H+ in the cytosol. Tetrahydrofolate aminomethyltransferase (EC 2.1.2.10), encoded by k79_6_13.
- 5-Formyltetrahydrofolate + ATP -> ADP + 5,10-Methenyltetrahydrofolate + Phosphate in the cytosol. 5 formethyltetrahydrofolate cyclo ligase (EC 6.3.3.2), encoded by k79_38_120.
- 5,10-Methylenetetrahydrofolate + NAD+ -> 5,10-Methenyltetrahydrofolate + NADH in the cytosol. Methylenetetrahydrofolate dehydrogenase  NAD (EC 1.5.1.15), encoded by k79_6_14.
- 2 Amino 4 hydroxy 6 hydroxymethyl 7 8 dihydropteridine + ATP -> 2 Amino 4 hydroxy 6 hydroxymethyl 7 8 dihydropteridine diphosphate + AMP + H+ in the cytosol. 2-amino-4-hydroxy-6-hydroxymethyldihydropteridine diphosphokinase, encoded by k79_50_26 or k79_50_28 or k79_56_15.
- 2 Amino 4 hydroxy 6 hydroxymethyl 7 8 dihydropteridine diphosphate + 4-Aminobenzoate -> Dihydropteroate + Diphosphate in the cytosol. Dihydropteroate synthase (EC 2.5.1.15), encoded by k79_50_26.